One subsystem of filtered-Reactions.tbl (DriesClose/Validation-PaRMMoSaHN), a genome-scale metabolic model of an organism or community that the file does not name: 5 reactions and 1 gene.

1. S-Adenosyl-L-methionine:unsaturated-phospholipid methyltransferase (cyclizing), EC 2.1.1.79
   S-Adenosyl-L-methionine + Phospholipid olefinic fatty acid -> H+ + S-Adenosyl-homocysteine + Phospholipid cyclopropane fatty acid  (cytosol)
   Genes: KMAKEL_11230

2. cyclopropane fatty acid synthase (Phosphatidylethanolamine, n-C16:0), EC 2.1.1.79
   2 S-Adenosyl-L-methionine + phosphatidylethanolamine dihexadec-9enoyl -> 3 H+ + 2 S-Adenosyl-homocysteine + cyclopropane phosphatidylethanolamine dihexadec-9,10-cyclo-anoyl  (cytosol)
   Genes: KMAKEL_11230

3. cyclopropane fatty acid synthase (Phosphatidylglycerol, n-C16:0), EC 2.1.1.79
   2 S-Adenosyl-L-methionine + Phosphatidylglycerol dihexadec-9-enoyl -> 2 H+ + 2 S-Adenosyl-homocysteine + cyclopropane phosphatidylglycerol dihexadec-9,10-cyclo-anoyl  (cytosol)
   Genes: KMAKEL_11230

4. cyclopropane fatty acid synthase (Phosphatidylethanolamine, n-C18:0), EC 2.1.1.79
   2 S-Adenosyl-L-methionine + phosphatidylethanolamine dioctadec-11-enoyl -> 3 H+ + 2 S-Adenosyl-homocysteine + cyclopropane phosphatidylethanolamine dioctadec-11,12-cyclo-anoyl  (cytosol)
   Genes: KMAKEL_11230

5. cyclopropane fatty acid synthase (Phosphatidylglycerol, n-C18:0), EC 2.1.1.79
   2 S-Adenosyl-L-methionine + Phosphatidylglycerol dioctadec-11-enoyl -> 2 H+ + 2 S-Adenosyl-homocysteine + cyclopropane phosphatidylglycerol dioctadec-11,12-cyclo-anoyl  (cytosol)
   Genes: KMAKEL_11230

Subsystem: cyclopropane fatty acid (CFA) biosynthesis